Pentose phosphate pathway in Ehrlichia chaffeensis str. Jax
Subsystem of 1249652.3 (emmamglass/PATHGENN), a genome-scale metabolic model of Ehrlichia chaffeensis str. Jax. It holds 10 reactions and 8 genes.
The model file names no subsystems; reactions are grouped by the subsystem or pathway that their identifiers have in BiGG, VMH, KEGG or MetaCyc, so a group may be only a fragment of its pathway.
Gene identifiers with a prefix, such as ech:ECH_1024, appear to be sequence matches in KEGG and can belong to other species.

reaction | equation | compartment | EC | gene rule | PMID
rxn38273_c: 5-phosphoribose pyrophosphorylase | ribose-5-phosphate + ATP <=> AMP + H+ + PRPP | cytosol | 2.7.6.1 | ech:ECH_1024 | -
rxn34262_c: Phosphoglucomutase | Ribose 1-phosphate <=> alpha-D-Ribose 5-phosphate | cytosol | 5.4.2.2, 5.4.2.7 | scou:SCORR_v1c07590 | -
rxn34273_c: Transketolase | D-Xylulose5-phosphate + alpha-D-Ribose 5-phosphate <=> Glyceraldehyde3-phosphate + Sedoheptulose7-phosphate | cytosol | 2.2.1.1 | echj:ECHJAX_0658 | -
rxn33318_c: Transaldolase | Sedoheptulose7-phosphate + Glyceraldehyde3-phosphate <=> D-Erythrose4-phosphate + D-fructose-6-phosphate | cytosol | 2.2.1.2 | ech:ECH_0575 | -
rxn27536_c: D-Fructose 6-phosphate:D-glyceraldehyde-3-phosphate glycolaldehyde transferase | D-Xylulose5-phosphate + D-Erythrose4-phosphate <=> Glyceraldehyde3-phosphate + 6-O-phosphonato-beta-D-fructofuranose | cytosol | 2.2.1.1 | echj:ECHJAX_0658 | -
rxn00784_c: 2-Deoxy-D-Ribose-5-Phosphate Acetaldehyde-Lyase (D-Glyceraldehyde-3-Phosphate-Forming) | deoxyribose-5-phosphate <=> Acetaldehyde + Glyceraldehyde3-phosphate | cytosol | 4.1.2.4 | tid:Thein_0176 | -
rxn38284_c: 5-phosphoribose isomerase | ribose-5-phosphate <=> D-Ribulose5-phosphate | cytosol | 5.3.1.6 | ech:ECH_0638 | -
rxn28146_c: Erythrose-4-Phosphate Epimerase | D-Ribulose5-phosphate <=> D-Xylulose5-phosphate | cytosol | 5.1.3.1 | ech:ECH_0082 | -
rxn01109_c: beta-D-Glucose:NADP+ 1-oxoreductase | beta-D-Glucose + NADP <=> Gluconolactone + NADPH + H+ | cytosol | 1.1.1.119, 1.1.1.47 | syj:D082_18530 | -
rxn01108_c: beta-D-Glucose:NAD+ 1-oxoreductase | NAD + beta-D-Glucose <=> NADH + H+ + Gluconolactone | cytosol | 1.1.1.118, 1.1.1.47 | syj:D082_18530 | -

Genes: ech:ECH_1024, scou:SCORR_v1c07590, ech:ECH_0082, ech:ECH_0638, ech:ECH_0575, tid:Thein_0176, echj:ECHJAX_0658, syj:D082_18530